One subsystem of Generated by homology with MetaCyc database (JunGeng/Microbiota-D3), a genome-scale metabolic model of Ruminococcaceae bacterium D16: 6 reactions and 7 genes.

reaction | equation | compartment | EC | gene rule | PMID
cob(I)alamin-dependent methionine synthase | 5-METHYL-THF-GLU-N + L-homocysteine -> L-methionine + H4PteGlun | system | 2.1.1.13 | WP_020989898.1 | -
serine hydroxymethyltransferase;5,10-methylenetetrahydrofolate:glycine hydroxymethyltransferase | L-serine + H4PteGlun <-> glycine + (-)CH2H4folate + H2O | system | 2.1.2.1 | WP_008980929.1 | -
5,10-methylenetetrahydrofolate reductase;methylene tetrahydrofolate reductase | (-)CH2H4folate + NADH + H+ -> 5-METHYL-THF-GLU-N + NAD+ | system | 1.5.1.20 | WP_008981668.1 | -
NADP-dependent methylene tetrahydrofolate dehydrogenase;NADP+-dependent methylenetetrahydrofolate dehydrogenase;NADP-dependent methylenetetrahydrofolate dehydrogenase;5,10-methylenetetrahydrofolate:NADP+ oxidoreductase | (-)CH2H4folate + NADP+ <-> 5-10-METHENYL-THF-GLU-N + NADPH | system | 1.5.1.5 | WP_008980146.1 | -
methenyl tetrahydrofolate cyclohydrolase;methenyltetrahydrofolate cyclohydrolase;5,10-methenyltetrahydrofolate 5-hydrolase (decyclizing);5,10-methenyl-tetrahydropteroyl-[gamma-Glu] 5-hydrolase (decyclizing) | 5-10-METHENYL-THF-GLU-N + H2O <-> FORMYL-THF-GLU-N + H+ | system | 3.5.4.9 | WP_008980146.1 or WP_008981341.1 | -
formate--tetrahydrofolate ligase;formate:tetrahydrofolate ligase;formyltetrahydrofolate synthetase;formate:tetrahydropteroylpolyglutamate ligase;formate-tetrahydrofolate ligase | ATP + formate + H4PteGlun <-> ADP + FORMYL-THF-GLU-N + phosphate | system | 6.3.4.3 | WP_008981059.1 or WP_008981350.1 | -

Genes: WP_020989898.1, WP_008980929.1, WP_008981059.1, WP_008981350.1, WP_008981668.1, WP_008980146.1, WP_008981341.1

Subsystem: folate transformations I